# Metabolic pathways - Bipolaris zeicola (part 4 of 10)
KEGG pathway bze01100
Organism: Bipolaris zeicola (Eukaryotes > Fungi > Ascomycetes > Dothideomycetes)
Projected from a reference pathway through KEGG orthologs, so not all of it need apply to this organism.

## Cholesterol biosynthesis, FPP => cholesterol (module M00101, partly present)
Step 6: 4,4-Dimethyl-5alpha-cholesta-8,14,24-trien-3beta-ol <=> 14-Demethyllanosterol. Reaction R05639 (COCCADRAFT_835), as in step 6 of module M00102.
Step 7: 14-Demethyllanosterol <=> 4alpha-Methylzymosterol-4-carboxylate. Reaction R07509 (COCCADRAFT_102195), as in step 7 of module M00102.
Step 8: 4alpha-Methylzymosterol-4-carboxylate <=> 3-Keto-4-methylzymosterol. Reaction R07494 (COCCADRAFT_38332, COCCADRAFT_89445, COCCADRAFT_91862), as in step 8 of module M00102.
Step 9: 3-Keto-4-methylzymosterol <=> 4alpha-Methylzymosterol. Reaction R07495 (COCCADRAFT_22878), as in step 9 of module M00102.
Step 10: 4alpha-Methylzymosterol <=> 4alpha-Carboxy-5alpha-cholesta-8,24-dien-3beta-ol. Reaction R12403 (COCCADRAFT_102195), as in step 10 of module M00102.
Step 11: 4alpha-Carboxy-5alpha-cholesta-8,24-dien-3beta-ol <=> Zymosterone. Reaction R12404 (COCCADRAFT_38332, COCCADRAFT_89445, COCCADRAFT_91862), as in step 11 of module M00102.
Step 12: Zymosterone <=> Zymosterol. Reaction R12405 (COCCADRAFT_22878), as in step 12 of module M00102.
Step 13: Zymosterol <=> 5alpha-Cholest-8-en-3beta-ol. Zymosterol + NADPH + H+ <=> 5alpha-Cholest-8-en-3beta-ol + NADP+ (R07498, EC 1.3.1.72). Catalysed by Delta24-sterol reductase: COCCADRAFT_28676, COCCADRAFT_92064.
Step 14: 5alpha-Cholest-8-en-3beta-ol <=> Lathosterol. Lathosterol <=> 5alpha-Cholest-8-en-3beta-ol (R03353, EC 5.3.3.5). Catalysed by cholestenol Delta-isomerase: COCCADRAFT_29360.
Step 15: Lathosterol <=> 7-Dehydrocholesterol. Lathosterol + 2 Ferrocytochrome b5 + Oxygen + 2 H+ <=> 7-Dehydrocholesterol + 2 Ferricytochrome b5 + 2 H2O (R07215, EC 1.14.19.20). Catalysed by Delta7-sterol 5-desaturase: COCCADRAFT_23737, COCCADRAFT_8476.
Step 16: 7-Dehydrocholesterol <=> Cholesterol. Reaction R01451 or R01456. No gene is listed for this step.

## Citrate cycle (TCA cycle, Krebs cycle) (module M00009, partly present)
Step 1: Acetyl-CoA + Oxaloacetate <=> Citrate. Reaction R00351 (COCCADRAFT_104929, COCCADRAFT_96072, COCCADRAFT_31974), as in step 1 of module M00010.
Step 2: Citrate <=> Isocitrate. Reaction R01325 (COCCADRAFT_28395), as in step 2 of module M00010. Then: Reaction R01900 (COCCADRAFT_28395), as in step 2 of module M00010. Alternatively: Reaction R01324 (COCCADRAFT_28395), as in step 2 of module M00010.
Step 3: Isocitrate <=> 2-Oxoglutarate. Reaction R01899 (COCCADRAFT_95047), as in step 3 of module M00010. Then: Reaction R00268 (COCCADRAFT_95047), as in step 3 of module M00010. Alternatively: Reaction R00267 (COCCADRAFT_95047), as in step 3 of module M00010. Alternatively: Reaction R00709 (COCCADRAFT_33809, COCCADRAFT_88172), as in step 3 of module M00010.
Step 4: 2-Oxoglutarate + Enzyme N6-(lipoyl)lysine => [Dihydrolipoyllysine-residue succinyltransferase] S-succinyldihydrolipoyllysine. 2-Oxoglutarate + Thiamin diphosphate <=> 3-Carboxy-1-hydroxypropyl-ThPP + CO2 (R00621, EC 1.2.4.2). Catalysed by 2-oxoglutarate dehydrogenase E1 component: COCCADRAFT_6416. Then: 3-Carboxy-1-hydroxypropyl-ThPP + Enzyme N6-(lipoyl)lysine <=> [Dihydrolipoyllysine-residue succinyltransferase] S-succinyldihydrolipoyllysine + Thiamin diphosphate (R03316, EC 1.2.4.2). Catalysed by 2-oxoglutarate dehydrogenase E1 component: COCCADRAFT_6416. Alternatively: 2-Oxoglutarate + Enzyme N6-(lipoyl)lysine <=> [Dihydrolipoyllysine-residue succinyltransferase] S-succinyldihydrolipoyllysine + CO2 (R01700, EC 1.2.4.2). Catalysed by 2-oxoglutarate dehydrogenase E1 component: COCCADRAFT_6416.
Step 5: [Dihydrolipoyllysine-residue succinyltransferase] S-succinyldihydrolipoyllysine => Succinyl-CoA + Enzyme N6-(dihydrolipoyl)lysine. Succinyl-CoA + Enzyme N6-(dihydrolipoyl)lysine <=> CoA + [Dihydrolipoyllysine-residue succinyltransferase] S-succinyldihydrolipoyllysine (R02570, EC 2.3.1.61). Catalysed by 2-oxoglutarate dehydrogenase E2 component (dihydrolipoamide succinyltransferase): COCCADRAFT_7492.
Step 6: Enzyme N6-(dihydrolipoyl)lysine <=> Enzyme N6-(lipoyl)lysine. Reaction R07618. No gene is listed for this step.
Step 7: Succinyl-CoA <=> Succinate. GTP + Succinate + CoA <=> GDP + Orthophosphate + Succinyl-CoA (R00432, EC 6.2.1.4). Catalysed by succinyl-CoA synthetase alpha subunit: COCCADRAFT_2958, COCCADRAFT_99886; succinyl-CoA synthetase beta subunit: COCCADRAFT_84379. Alternatively: ITP + Succinate + CoA <=> IDP + Orthophosphate + Succinyl-CoA (R00727, EC 6.2.1.4). Catalysed by succinyl-CoA synthetase alpha subunit: COCCADRAFT_2958, COCCADRAFT_99886; succinyl-CoA synthetase beta subunit: COCCADRAFT_84379.
Step 8: Succinate <=> Fumarate. Quinone + Succinate <=> Hydroquinone + Fumarate (R02164, EC 1.3.5.1). Catalysed by succinate dehydrogenase (ubiquinone) flavoprotein subunit: COCCADRAFT_85691, COCCADRAFT_90293; succinate dehydrogenase (ubiquinone) iron-sulfur subunit: COCCADRAFT_87049; succinate dehydrogenase (ubiquinone) cytochrome b560 subunit: COCCADRAFT_23401, COCCADRAFT_34901; succinate dehydrogenase (ubiquinone) membrane anchor subunit: COCCADRAFT_93223.
Step 9: Fumarate <=> (S)-Malate. (S)-Malate <=> Fumarate + H2O (R01082, EC 4.2.1.2). Catalysed by fumarate hydratase, class II: COCCADRAFT_9267.
Step 10: (S)-Malate <=> Oxaloacetate. Reaction R00342 (COCCADRAFT_105954, COCCADRAFT_99849), as in step 6 of module M00012.

## Reductive pentose phosphate cycle (Calvin cycle) (module M00165, partly present)
Step 1: CO2 + D-Ribulose 1,5-bisphosphate <=> 3-Phospho-D-glycerate. Reaction R00024. No gene is listed for this step.
Step 2: 3-Phospho-D-glycerate <=> 3-Phospho-D-glyceroyl phosphate. Reaction R01512 (COCCADRAFT_85015), as in step 7 of module M00001.
Step 3: 3-Phospho-D-glyceroyl phosphate <=> D-Glyceraldehyde 3-phosphate. Reaction R01061 (COCCADRAFT_32436), as in step 6 of module M00001.
Step 4: D-Glyceraldehyde 3-phosphate <=> Glycerone phosphate. Reaction R01015 (COCCADRAFT_23700, COCCADRAFT_98437), as in step 5 of module M00001.
Step 5: D-Glyceraldehyde 3-phosphate + Glycerone phosphate <=> D-Fructose 1,6-bisphosphate. Reaction R01068 (COCCADRAFT_105410, COCCADRAFT_110645, COCCADRAFT_36120), as in step 4 of module M00001.
Step 6: D-Fructose 1,6-bisphosphate <=> D-Fructose 6-phosphate. Reaction R00762 (COCCADRAFT_27595), as in step 8 of module M00003.
Step 7: D-Fructose 6-phosphate + D-Glyceraldehyde 3-phosphate <=> D-Erythrose 4-phosphate + D-Xylulose 5-phosphate. Reaction R01067 (COCCADRAFT_8554), as in step 8 of module M00004.
Step 8: D-Erythrose 4-phosphate + Glycerone phosphate <=> Sedoheptulose 1,7-bisphosphate. Sedoheptulose 1,7-bisphosphate <=> Glycerone phosphate + D-Erythrose 4-phosphate (R01829, EC 4.1.2.13). Catalysed by fructose-bisphosphate aldolase, class II: COCCADRAFT_105410, COCCADRAFT_110645, COCCADRAFT_36120.
Step 9: From the product of step 7: D-Erythrose 4-phosphate + D-Fructose 6-phosphate <=> Sedoheptulose 7-phosphate + D-Glyceraldehyde 3-phosphate. Reaction R08575 (COCCADRAFT_22269), as in step 7 of module M00004.
Step 10: From the product of step 8: Sedoheptulose 1,7-bisphosphate <=> Sedoheptulose 7-phosphate. Sedoheptulose 1,7-bisphosphate + H2O <=> Sedoheptulose 7-phosphate + Orthophosphate (R01845, EC 3.1.3.37). Catalysed by sedoheptulose-bisphosphatase: COCCADRAFT_106148.
Step 11: Sedoheptulose 7-phosphate + D-Glyceraldehyde 3-phosphate <=> D-Ribose 5-phosphate + D-Xylulose 5-phosphate. Reaction R01641 (COCCADRAFT_8554), as in step 6 of module M00004.
Step 12: D-Ribose 5-phosphate <=> D-Ribulose 5-phosphate. Reaction R01056 (COCCADRAFT_3380, COCCADRAFT_102467), as in step 5 of module M00004.
Step 13: From the product of step 11: D-Xylulose 5-phosphate <=> D-Ribulose 5-phosphate. Reaction R01529 (COCCADRAFT_22956), as in step 4 of module M00004.
Step 14: D-Ribulose 5-phosphate <=> D-Ribulose 1,5-bisphosphate. Reaction R01523. No gene is listed for this step.

## Tetrahydrofolate biosynthesis, GTP => THF (module M00126, partly present)
Step 1: GTP <=> Formamidopyrimidine nucleoside triphosphate. GTP + H2O <=> Formamidopyrimidine nucleoside triphosphate (R00428, EC 3.5.4.16). Catalysed by GTP cyclohydrolase IA: COCCADRAFT_92237.
Step 2: Formamidopyrimidine nucleoside triphosphate <=> 2,5-Diaminopyrimidine nucleoside triphosphate. Formamidopyrimidine nucleoside triphosphate + H2O <=> 2,5-Diaminopyrimidine nucleoside triphosphate + Formate (R05046, EC 3.5.4.16). Catalysed by GTP cyclohydrolase IA: COCCADRAFT_92237.
Step 3: 2,5-Diaminopyrimidine nucleoside triphosphate <=> 2,5-Diamino-6-(5'-triphosphoryl-3',4'-trihydroxy-2'-oxopentyl)-amino-4-oxopyrimidine (R05048, EC 3.5.4.16). Catalysed by GTP cyclohydrolase IA: COCCADRAFT_92237.
Step 4: 2,5-Diamino-6-(5'-triphosphoryl-3',4'-trihydroxy-2'-oxopentyl)-amino-4-oxopyrimidine <=> 7,8-Dihydroneopterin 3'-triphosphate. 7,8-Dihydroneopterin 3'-triphosphate + H2O <=> 2,5-Diamino-6-(5'-triphosphoryl-3',4'-trihydroxy-2'-oxopentyl)-amino-4-oxopyrimidine (R04639, EC 3.5.4.16). Catalysed by GTP cyclohydrolase IA: COCCADRAFT_92237.
Step 5: 7,8-Dihydroneopterin 3'-triphosphate <=> Dihydroneopterin phosphate. Reaction R04638. No gene is listed for this step.
Step 6: Dihydroneopterin phosphate <=> 7,8-Dihydroneopterin. Reaction R04621. No gene is listed for this step.
Alternative to steps 5-6: 7,8-Dihydroneopterin 3'-triphosphate <=> 7,8-Dihydroneopterin. 7,8-Dihydroneopterin 3'-triphosphate + 3 H2O <=> 7,8-Dihydroneopterin + 3 Orthophosphate (R04620, EC 3.1.3.1). Catalysed by alkaline phosphatase: COCCADRAFT_3820, COCCADRAFT_98739; alkaline phosphatase D: COCCADRAFT_108534, COCCADRAFT_205, COCCADRAFT_3782.
Step 7: 7,8-Dihydroneopterin <=> 6-(Hydroxymethyl)-7,8-dihydropterin. Reaction R03504. No gene is listed for this step.
Step 8: 6-(Hydroxymethyl)-7,8-dihydropterin <=> 6-Hydroxymethyl-7,8-dihydropterin diphosphate. ATP + 6-(Hydroxymethyl)-7,8-dihydropterin <=> AMP + 6-Hydroxymethyl-7,8-dihydropterin diphosphate (R03503, EC 2.7.6.3). Catalysed by 2-amino-4-hydroxy-6-hydroxymethyldihydropteridine diphosphokinase / dihydropteroate synthase: COCCADRAFT_34117.
Step 9: From the product of step 7: 6-(Hydroxymethyl)-7,8-dihydropterin <=> Dihydropteroate. 6-(Hydroxymethyl)-7,8-dihydropterin + 4-Aminobenzoate <=> Dihydropteroate + H2O (R03066, EC 2.5.1.15). Catalysed by 2-amino-4-hydroxy-6-hydroxymethyldihydropteridine diphosphokinase / dihydropteroate synthase: COCCADRAFT_34117.
Step 10: From the product of step 8: 6-Hydroxymethyl-7,8-dihydropterin diphosphate <=> Dihydropteroate. 6-Hydroxymethyl-7,8-dihydropterin diphosphate + 4-Aminobenzoate <=> Diphosphate + Dihydropteroate (R03067, EC 2.5.1.15). Catalysed by 2-amino-4-hydroxy-6-hydroxymethyldihydropteridine diphosphokinase / dihydropteroate synthase: COCCADRAFT_34117.
Step 11: Dihydropteroate <=> Dihydrofolate. ATP + Dihydropteroate + L-Glutamate <=> ADP + Orthophosphate + Dihydrofolate (R02237, EC 6.3.2.12, 6.3.2.17). Catalysed by folylpolyglutamate synthase: COCCADRAFT_4389; dihydrofolate synthase: COCCADRAFT_104434.
Step 12: Dihydrofolate <=> Tetrahydrofolate. Tetrahydrofolate + NAD+ <=> Dihydrofolate + NADH + H+ (R00936, EC 1.5.1.3). Catalysed by dihydrofolate reductase: COCCADRAFT_86133. Alternatively: Tetrahydrofolate + NADP+ <=> Dihydrofolate + NADPH + H+ (R00939, EC 1.5.1.3). Catalysed by dihydrofolate reductase: COCCADRAFT_86133.

## GPI-anchor biosynthesis, core oligosaccharide (module M00065, partly present)
Step 1: 1-Phosphatidyl-D-myo-inositol <=> (GlcNAc)1 (Ino-P)1. UDP-N-acetyl-D-glucosamine + 1-Phosphatidyl-D-myo-inositol <=> UDP + G00143 (R05916, EC 2.4.1.198). Catalysed by phosphatidylinositol N-acetylglucosaminyltransferase subunit A: COCCADRAFT_1388; phosphatidylinositol N-acetylglucosaminyltransferase subunit H: COCCADRAFT_36386; phosphatidylinositol N-acetylglucosaminyltransferase subunit C: COCCADRAFT_96757; phosphatidylinositol N-acetylglucosaminyltransferase subunit Q: COCCADRAFT_80660; phosphatidylinositol N-acetylglucosaminyltransferase subunit P: COCCADRAFT_94858; dolichol phosphate-mannose biosynthesis regulatory protein: COCCADRAFT_92749.
Step 2: (GlcNAc)1 (Ino-P)1 <=> (GlcN)1 (Ino-P)1. G00143 + H2O <=> G00144 + Acetate (R05917, EC 3.5.1.89). Catalysed by N-acetylglucosaminylphosphatidylinositol deacetylase: COCCADRAFT_99487.
Step 3: (GlcN)1 (Ino-P)1 <=> (GlcN)1 (Ino(acyl)-P)1. G00144 + Palmitoyl-CoA <=> G00145 + CoA (R05918, EC 2.3.-.-). Catalysed by glucosaminylphosphatidylinositol acyltransferase: COCCADRAFT_105176.
Step 4: (GlcN)1 (Ino(acyl)-P)1 <=> (GlcN)1 (Ino(acyl)-P)1 (Man)1. Dolichyl phosphate D-mannose + G00145 <=> Dolichyl phosphate + G00146 (R05919, EC 2.4.1.-). Catalysed by GPI mannosyltransferase 1 subunit M: COCCADRAFT_32197.
Step 5: (GlcN)1 (Ino(acyl)-P)1 (Man)1 <=> (GlcN)1 (Ino(acyl)-P)1 (Man)2. G00146 + Dolichyl phosphate D-mannose <=> G13128 + Dolichyl phosphate (R12350, EC 2.4.1.-). Catalysed by GPI mannosyltransferase 2: COCCADRAFT_33248.
Step 6: (GlcN)1 (Ino(acyl)-P)1 (Man)2 <=> (GlcN)1 (Ino(acyl)-P)1 (Man)2 (EtN)1 (P)1. G13128 + Phosphatidylethanolamine <=> G00148 + 1,2-Diacyl-sn-glycerol (R12351, EC 2.7.-.-). Catalysed by GPI ethanolamine phosphate transferase 1: COCCADRAFT_103630.
Step 7: (GlcN)1 (Ino(acyl)-P)1 (Man)2 (EtN)1 (P)1 <=> (GlcN)1 (Ino(acyl)-P)1 (Man)3 (EtN)1 (P)1. Dolichyl phosphate D-mannose + G00148 <=> Dolichyl phosphate + G00149 (R05922, EC 2.4.1.-). Catalysed by GPI mannosyltransferase 3: COCCADRAFT_4851.
Step 8: (GlcN)1 (Ino(acyl)-P)1 (Man)3 (EtN)1 (P)1 <=> (GlcN)1 (Ino(acyl)-P)1 (Man)3 (EtN)2 (P)2. Phosphatidylethanolamine + G00149 <=> 1,2-Diacyl-sn-glycerol + G13044 (R08107, EC 2.7.-.-). Catalysed by GPI ethanolamine phosphate transferase 2/3 subunit F: COCCADRAFT_110328; GPI ethanolamine phosphate transferase 3 subunit O: COCCADRAFT_106598.
Step 9: (GlcN)1 (Ino(acyl)-P)1 (Man)3 (EtN)2 (P)2 <=> (GlcN)1 (Ino(acyl)-P)1 (Man)3 (EtN)3 (P)3. Phosphatidylethanolamine + G13044 <=> 1,2-Diacyl-sn-glycerol + G13152 (R12702, EC 2.7.-.-). Catalysed by GPI ethanolamine phosphate transferase 2/3 subunit F: COCCADRAFT_110328; ethanolamine phosphate transferase 2 subunit G: COCCADRAFT_1102.

## Photorespiration (module M00532, partly present)
Step 1: D-Ribulose 1,5-bisphosphate <=> 2-Phosphoglycolate + 3-Phospho-D-glycerate. Reaction R03140. No gene is listed for this step.
Step 2: 2-Phosphoglycolate <=> Glycolate. Reaction R01334. No gene is listed for this step.
Step 3: Glycolate + Oxygen <=> Glyoxylate + Hydrogen peroxide (R00475, EC 1.1.3.15). Catalysed by (S)-2-hydroxy-acid oxidase: COCCADRAFT_8361.
Step 4: Hydrogen peroxide => Oxygen. 2 Hydrogen peroxide <=> Oxygen + 2 H2O (R00009, EC 1.11.1.6). Catalysed by catalase: COCCADRAFT_100283, COCCADRAFT_101967, COCCADRAFT_9336, COCCADRAFT_99287.
Step 5: From the product of step 3: Glyoxylate + L-Glutamate <=> 2-Oxoglutarate + Glycine. Glycine + 2-Oxoglutarate <=> Glyoxylate + L-Glutamate (R00372, EC 2.6.1.44). Catalysed by alanine-glyoxylate transaminase / serine-glyoxylate transaminase / serine-pyruvate transaminase: COCCADRAFT_4842.
Alternative to step 5: Glyoxylate <=> Glycine. L-Alanine + Glyoxylate <=> Pyruvate + Glycine (R00369, EC 2.6.1.44). Catalysed by alanine-glyoxylate transaminase / serine-glyoxylate transaminase / serine-pyruvate transaminase: COCCADRAFT_4842.
Step 6: Glycine <=> L-Serine. Reaction R00945 (COCCADRAFT_41376, COCCADRAFT_99655), as in step 1 of module M00141.
Step 7: L-Serine + Glyoxylate <=> Hydroxypyruvate + Glycine (R00588, EC 2.6.1.45). Catalysed by alanine-glyoxylate transaminase / serine-glyoxylate transaminase / serine-pyruvate transaminase: COCCADRAFT_4842.
Step 8: Hydroxypyruvate <=> D-Glycerate. D-Glycerate + NAD+ <=> Hydroxypyruvate + NADH + H+ (R01388, EC 1.1.1.26, 1.1.1.81). Catalysed by glyoxylate reductase: COCCADRAFT_30706; glyoxylate/hydroxypyruvate reductase: COCCADRAFT_25964. Alternatively: D-Glycerate + NADP+ <=> Hydroxypyruvate + NADPH + H+ (R01392, EC 1.1.1.79, 1.1.1.81). Catalysed by glyoxylate/hydroxypyruvate reductase: COCCADRAFT_25964.
Step 9: D-Glycerate <=> 3-Phospho-D-glycerate. ATP + D-Glycerate <=> ADP + 3-Phospho-D-glycerate (R01514, EC 2.7.1.31). Catalysed by D-glycerate 3-kinase: COCCADRAFT_29709.
Step 10: From the product of step 7: Glycine <=> Ammonia. Glycine + Tetrahydrofolate + NAD+ <=> 5,10-Methylenetetrahydrofolate + Ammonia + CO2 + NADH + H+ (R01221, EC 1.4.1.27). Catalysed by glycine cleavage system P protein (glycine dehydrogenase): COCCADRAFT_1903; glycine cleavage system T protein (aminomethyltransferase): COCCADRAFT_103441; glycine cleavage system H protein: COCCADRAFT_29201.

## De novo purine biosynthesis, PRPP + glutamine => IMP (module M00048, partly present)
Step 1: 5-Phospho-alpha-D-ribose 1-diphosphate + L-Glutamine <=> 5-Phosphoribosylamine. 5-Phosphoribosylamine + Diphosphate + L-Glutamate <=> L-Glutamine + 5-Phospho-alpha-D-ribose 1-diphosphate + H2O (R01072, EC 2.4.2.14). Catalysed by amidophosphoribosyltransferase: COCCADRAFT_81843.
Step 2: 5-Phosphoribosylamine <=> 5'-Phosphoribosylglycinamide. Reaction R04144. No gene is listed for this step.
Step 3: 5'-Phosphoribosylglycinamide <=> 5'-Phosphoribosyl-N-formylglycinamide. 10-Formyltetrahydrofolate + 5'-Phosphoribosylglycinamide <=> Tetrahydrofolate + 5'-Phosphoribosyl-N-formylglycinamide (R04325, EC 2.1.2.2). Catalysed by phosphoribosylglycinamide formyltransferase: COCCADRAFT_8043.
Step 4: 5'-Phosphoribosyl-N-formylglycinamide <=> 2-(Formamido)-N1-(5'-phosphoribosyl)acetamidine. ATP + 5'-Phosphoribosyl-N-formylglycinamide + L-Glutamine + H2O <=> ADP + Orthophosphate + 2-(Formamido)-N1-(5'-phosphoribosyl)acetamidine + L-Glutamate (R04463, EC 6.3.5.3). Catalysed by phosphoribosylformylglycinamidine synthase: COCCADRAFT_37600.
Step 5: 2-(Formamido)-N1-(5'-phosphoribosyl)acetamidine <=> Aminoimidazole ribotide. Reaction R04208. No gene is listed for this step.
Step 6: Aminoimidazole ribotide <=> 5-Carboxyamino-1-(5-phospho-D-ribosyl)imidazole. Reaction R07404. No gene is listed for this step.
Step 7: 5-Carboxyamino-1-(5-phospho-D-ribosyl)imidazole <=> 1-(5-Phospho-D-ribosyl)-5-amino-4-imidazolecarboxylate. Reaction R07405. No gene is listed for this step.
Alternative to steps 6-7: Aminoimidazole ribotide <=> 1-(5-Phospho-D-ribosyl)-5-amino-4-imidazolecarboxylate. 1-(5-Phospho-D-ribosyl)-5-amino-4-imidazolecarboxylate <=> Aminoimidazole ribotide + CO2 (R04209, EC 4.1.1.21). Catalysed by phosphoribosylaminoimidazole carboxylase: COCCADRAFT_86084.
Step 8: 1-(5-Phospho-D-ribosyl)-5-amino-4-imidazolecarboxylate <=> 1-(5'-Phosphoribosyl)-5-amino-4-(N-succinocarboxamide)-imidazole. ATP + 1-(5-Phospho-D-ribosyl)-5-amino-4-imidazolecarboxylate + L-Aspartate <=> ADP + Orthophosphate + 1-(5'-Phosphoribosyl)-5-amino-4-(N-succinocarboxamide)-imidazole (R04591, EC 6.3.2.6). Catalysed by phosphoribosylaminoimidazole-succinocarboxamide synthase: COCCADRAFT_29690.
Step 9: 1-(5'-Phosphoribosyl)-5-amino-4-(N-succinocarboxamide)-imidazole <=> 1-(5'-Phosphoribosyl)-5-amino-4-imidazolecarboxamide. 1-(5'-Phosphoribosyl)-5-amino-4-(N-succinocarboxamide)-imidazole <=> Fumarate + 1-(5'-Phosphoribosyl)-5-amino-4-imidazolecarboxamide (R04559, EC 4.3.2.2). Catalysed by adenylosuccinate lyase: COCCADRAFT_98018.
Step 10: 1-(5'-Phosphoribosyl)-5-amino-4-imidazolecarboxamide <=> 1-(5'-Phosphoribosyl)-5-formamido-4-imidazolecarboxamide. 10-Formyltetrahydrofolate + 1-(5'-Phosphoribosyl)-5-amino-4-imidazolecarboxamide <=> Tetrahydrofolate + 1-(5'-Phosphoribosyl)-5-formamido-4-imidazolecarboxamide (R04560, EC 2.1.2.3). Catalysed by phosphoribosylaminoimidazolecarboxamide formyltransferase / IMP cyclohydrolase: COCCADRAFT_4569.
Step 11: 1-(5'-Phosphoribosyl)-5-formamido-4-imidazolecarboxamide <=> IMP. IMP + H2O <=> 1-(5'-Phosphoribosyl)-5-formamido-4-imidazolecarboxamide (R01127, EC 3.5.4.10). Catalysed by phosphoribosylaminoimidazolecarboxamide formyltransferase / IMP cyclohydrolase: COCCADRAFT_4569.

## Leucine degradation, leucine => acetoacetate + acetyl-CoA (module M00036, partly present)
Step 1: L-Leucine <=> 4-Methyl-2-oxopentanoate. L-Leucine + 2-Oxoglutarate <=> 4-Methyl-2-oxopentanoate + L-Glutamate (R01090, EC 2.6.1.42). Catalysed by branched-chain amino acid aminotransferase: COCCADRAFT_1505, COCCADRAFT_87204, COCCADRAFT_93397.
Step 2: 4-Methyl-2-oxopentanoate + Enzyme N6-(lipoyl)lysine => [Dihydrolipoyllysine-residue (2-methylpropanoyl)transferase] S-(3-methylbutanoyl)dihydrolipoyllysine. 4-Methyl-2-oxopentanoate + Thiamin diphosphate <=> 3-Methyl-1-hydroxybutyl-ThPP + CO2 (R07601, EC 1.2.4.4). Catalysed by 2-oxoisovalerate dehydrogenase E1 component subunit alpha: COCCADRAFT_33284; 2-oxoisovalerate dehydrogenase E1 component subunit beta: COCCADRAFT_7999. Then: 3-Methyl-1-hydroxybutyl-ThPP + Enzyme N6-(lipoyl)lysine <=> [Dihydrolipoyllysine-residue (2-methylpropanoyl)transferase] S-(3-methylbutanoyl)dihydrolipoyllysine + Thiamin diphosphate (R07602, EC 1.2.4.4). Catalysed by 2-oxoisovalerate dehydrogenase E1 component subunit alpha: COCCADRAFT_33284; 2-oxoisovalerate dehydrogenase E1 component subunit beta: COCCADRAFT_7999.
Step 3: [Dihydrolipoyllysine-residue (2-methylpropanoyl)transferase] S-(3-methylbutanoyl)dihydrolipoyllysine <=> 3-Methylbutanoyl-CoA + Enzyme N6-(dihydrolipoyl)lysine. 3-Methylbutanoyl-CoA + Enzyme N6-(dihydrolipoyl)lysine <=> CoA + [Dihydrolipoyllysine-residue (2-methylpropanoyl)transferase] S-(3-methylbutanoyl)dihydrolipoyllysine (R04097, EC 2.3.1.168). Catalysed by 2-oxoisovalerate dehydrogenase E2 component (dihydrolipoyl transacylase): COCCADRAFT_1501.
Step 4: Enzyme N6-(dihydrolipoyl)lysine <=> Enzyme N6-(lipoyl)lysine. Reaction R07618. No gene is listed for this step.
Step 5: From the product of step 3: 3-Methylbutanoyl-CoA <=> 3-Methylcrotonyl-CoA. 3-Methylbutanoyl-CoA + FAD <=> 3-Methylcrotonyl-CoA + FADH2 (R04095, EC 1.3.8.4, 1.3.8.7). Catalysed by acyl-CoA dehydrogenase: COCCADRAFT_40420, COCCADRAFT_90968, COCCADRAFT_94869; isovaleryl-CoA dehydrogenase: COCCADRAFT_99651.
Step 6: 3-Methylcrotonyl-CoA <=> 3-Methylglutaconyl-CoA. ATP + 3-Methylcrotonyl-CoA + HCO3- <=> ADP + Orthophosphate + 3-Methylglutaconyl-CoA (R04138, EC 6.4.1.4). Catalysed by 3-methylcrotonyl-CoA carboxylase alpha subunit: COCCADRAFT_23845; 3-methylcrotonyl-CoA carboxylase beta subunit: COCCADRAFT_41266.
Step 7: 3-Methylglutaconyl-CoA <=> (S)-3-Hydroxy-3-methylglutaryl-CoA. (S)-3-Hydroxy-3-methylglutaryl-CoA <=> 3-Methylglutaconyl-CoA + H2O (R02085, EC 4.2.1.18). Catalysed by methylglutaconyl-CoA hydratase: COCCADRAFT_91125.
Step 8: (S)-3-Hydroxy-3-methylglutaryl-CoA <=> Acetoacetate. (S)-3-Hydroxy-3-methylglutaryl-CoA <=> Acetyl-CoA + Acetoacetate (R01360, EC 4.1.3.4). Catalysed by hydroxymethylglutaryl-CoA lyase: COCCADRAFT_24186, COCCADRAFT_34499.

## Heme biosynthesis, plants and bacteria, glutamate => heme (module M00121, partly present)
Step 1: L-Glutamate <=> L-Glutamyl-tRNA(Glu). tRNA(Glu) + L-Glutamate + ATP <=> L-Glutamyl-tRNA(Glu) + Diphosphate + AMP (R05578, EC 6.1.1.17). Catalysed by glutamyl-tRNA synthetase: COCCADRAFT_103977; bifunctional glutamyl/prolyl-tRNA synthetase: COCCADRAFT_36814.
Step 2: L-Glutamyl-tRNA(Glu) <=> (S)-4-Amino-5-oxopentanoate. Reaction R04109. No gene is listed for this step.
Step 3: (S)-4-Amino-5-oxopentanoate <=> 5-Aminolevulinate. 5-Aminolevulinate <=> (S)-4-Amino-5-oxopentanoate (R02272, EC 5.4.3.8). Catalysed by glutamate-1-semialdehyde 2,1-aminomutase: COCCADRAFT_41605, COCCADRAFT_5057.
Step 4: 5-Aminolevulinate <=> Porphobilinogen. 2 5-Aminolevulinate <=> Porphobilinogen + 2 H2O (R00036, EC 4.2.1.24). Catalysed by porphobilinogen synthase: COCCADRAFT_89743.
Step 5: Porphobilinogen <=> Hydroxymethylbilane. 4 Porphobilinogen + H2O <=> Hydroxymethylbilane + 4 Ammonia (R00084, EC 2.5.1.61). Catalysed by hydroxymethylbilane synthase: COCCADRAFT_7363.
Step 6: Hydroxymethylbilane <=> Uroporphyrinogen III. Reaction R03165. No gene is listed for this step.
Step 7: Uroporphyrinogen III <=> Coproporphyrinogen III. Uroporphyrinogen III <=> Coproporphyrinogen III + 4 CO2 (R03197, EC 4.1.1.37). Catalysed by uroporphyrinogen decarboxylase: COCCADRAFT_108608.
Step 8: Coproporphyrinogen III <=> Protoporphyrinogen IX. Coproporphyrinogen III + Oxygen <=> Protoporphyrinogen IX + 2 CO2 + 2 H2O (R03220, EC 1.3.3.3). Catalysed by coproporphyrinogen III oxidase: COCCADRAFT_22094.
Step 9: Protoporphyrinogen IX <=> Protoporphyrin. Protoporphyrinogen IX + 3 Oxygen <=> Protoporphyrin + 3 Hydrogen peroxide (R03222, EC 1.3.3.4). Catalysed by protoporphyrinogen/coproporphyrinogen III oxidase: COCCADRAFT_83355.
Step 10: Protoporphyrin <=> Heme. Protoporphyrin + Fe2+ <=> Heme + 2 H+ (R00310, EC 4.98.1.1). Catalysed by protoporphyrin/coproporphyrin ferrochelatase: COCCADRAFT_34776.

## De novo pyrimidine biosynthesis, glutamine (+ PRPP) => UMP (module M00051, partly present)
Step 1: L-Glutamine <=> Carbamoyl phosphate. 2 ATP + L-Glutamine + HCO3- + H2O <=> 2 ADP + Orthophosphate + L-Glutamate + Carbamoyl phosphate (R00575, EC 6.3.5.5). Catalysed by carbamoyl-phosphate synthase large subunit: COCCADRAFT_27095; carbamoyl-phosphate synthase / aspartate carbamoyltransferase: COCCADRAFT_8075.
Step 2: Carbamoyl phosphate <=> N-Carbamoyl-L-aspartate. Carbamoyl phosphate + L-Aspartate <=> Orthophosphate + N-Carbamoyl-L-aspartate (R01397, EC 2.1.3.2). Catalysed by carbamoyl-phosphate synthase / aspartate carbamoyltransferase: COCCADRAFT_8075.
Step 3: N-Carbamoyl-L-aspartate <=> (S)-Dihydroorotate. (S)-Dihydroorotate + H2O <=> N-Carbamoyl-L-aspartate (R01993, EC 3.5.2.3). Catalysed by dihydroorotase: COCCADRAFT_107082.
Step 4: (S)-Dihydroorotate <=> Orotate. (S)-Dihydroorotate + Fumarate <=> Orotate + Succinate (R01867, EC 1.3.98.1). Catalysed by dihydroorotate dehydrogenase (fumarate): COCCADRAFT_36785. Alternatively: (S)-Dihydroorotate + Quinone <=> Orotate + Hydroquinone (R01868, EC 1.3.5.2). Catalysed by dihydroorotate dehydrogenase: COCCADRAFT_40339.
Step 5: Orotate + 5-Phospho-alpha-D-ribose 1-diphosphate <=> Orotidine 5'-phosphate. Orotidine 5'-phosphate + Diphosphate <=> Orotate + 5-Phospho-alpha-D-ribose 1-diphosphate (R01870, EC 2.4.2.10). Catalysed by orotate phosphoribosyltransferase: COCCADRAFT_2411; uridine monophosphate synthetase: COCCADRAFT_81061.
Step 6: Orotidine 5'-phosphate <=> UMP. Orotidine 5'-phosphate <=> UMP + CO2 (R00965, EC 4.1.1.23). Catalysed by uridine monophosphate synthetase: COCCADRAFT_81061.

## Methionine salvage pathway (module M00034, partly present)
Step 1: L-Methionine <=> S-Adenosyl-L-methionine. Reaction R00177 (COCCADRAFT_5851, COCCADRAFT_89907), as in step 1 of module M00035.
Step 2: S-Adenosyl-L-methionine <=> S-Adenosylmethioninamine. S-Adenosyl-L-methionine + H+ <=> S-Adenosylmethioninamine + CO2 (R00178, EC 4.1.1.50). Catalysed by S-adenosylmethionine decarboxylase: COCCADRAFT_98672.
Step 3: S-Adenosylmethioninamine <=> 5'-Methylthioadenosine. S-Adenosylmethioninamine + Putrescine <=> 5'-Methylthioadenosine + Spermidine (R01920, EC 2.5.1.16). Catalysed by spermidine synthase: COCCADRAFT_6514.
Step 4: 5'-Methylthioadenosine <=> 5-Methylthio-D-ribose. Reaction R01401. No gene is listed for this step.
Step 5: 5-Methylthio-D-ribose <=> S-Methyl-5-thio-D-ribose 1-phosphate. Reaction R04143. No gene is listed for this step.
Alternative to steps 4-5: 5'-Methylthioadenosine <=> S-Methyl-5-thio-D-ribose 1-phosphate. 5'-Methylthioadenosine + Orthophosphate <=> Adenine + S-Methyl-5-thio-D-ribose 1-phosphate (R01402, EC 2.4.2.28). Catalysed by 5'-methylthioadenosine phosphorylase: COCCADRAFT_25506.
Step 6: S-Methyl-5-thio-D-ribose 1-phosphate <=> S-Methyl-5-thio-D-ribulose 1-phosphate (R04420, EC 5.3.1.23). Catalysed by methylthioribose-1-phosphate isomerase: COCCADRAFT_2167.
Step 7: S-Methyl-5-thio-D-ribulose 1-phosphate <=> 2,3-Diketo-5-methylthiopentyl-1-phosphate. S-Methyl-5-thio-D-ribulose 1-phosphate <=> 2,3-Diketo-5-methylthiopentyl-1-phosphate + H2O (R07392, EC 4.2.1.109). Catalysed by methylthioribulose-1-phosphate dehydratase: COCCADRAFT_85590.
Step 8: 2,3-Diketo-5-methylthiopentyl-1-phosphate <=> 2-Hydroxy-3-keto-5-methylthiopentenyl-1-phosphate. Reaction R07393. No gene is listed for this step.
Step 9: 2-Hydroxy-3-keto-5-methylthiopentenyl-1-phosphate <=> 1,2-Dihydroxy-5-(methylthio)pent-1-en-3-one. Reaction R07394. No gene is listed for this step.
Alternative to steps 8-9: 2,3-Diketo-5-methylthiopentyl-1-phosphate <=> 1,2-Dihydroxy-5-(methylthio)pent-1-en-3-one. 2,3-Diketo-5-methylthiopentyl-1-phosphate + H2O <=> 1,2-Dihydroxy-5-(methylthio)pent-1-en-3-one + Orthophosphate (R07395, EC 3.1.3.77). Catalysed by enolase-phosphatase E1: COCCADRAFT_88668.
Step 10: 1,2-Dihydroxy-5-(methylthio)pent-1-en-3-one <=> 4-Methylthio-2-oxobutanoic acid. Reaction R07364. No gene is listed for this step.
Step 11: 4-Methylthio-2-oxobutanoic acid => L-Methionine. Reaction R07396 or R12507. No gene is listed for this step.

## Purine degradation, xanthine => urea (module M00546, partly present)
Step 1: Xanthine <=> Urate. Reaction R02103 (COCCADRAFT_5375, COCCADRAFT_89627), as in step 7 of module M00958. Alternatively: Reaction R02107 (COCCADRAFT_5375, COCCADRAFT_89627), as in step 7 of module M00958.
Step 2: Urate <=> 5-Hydroxyisourate. Urate + Oxygen + H2O <=> 5-Hydroxyisourate + Hydrogen peroxide (R02106, EC 1.7.3.3). Catalysed by urate oxidase: COCCADRAFT_86661.
Step 3: 5-Hydroxyisourate <=> 5-Hydroxy-2-oxo-4-ureido-2,5-dihydro-1H-imidazole-5-carboxylate. 5-Hydroxyisourate + H2O <=> 5-Hydroxy-2-oxo-4-ureido-2,5-dihydro-1H-imidazole-5-carboxylate (R06601, EC 3.5.2.17). Catalysed by 5-hydroxyisourate hydrolase: COCCADRAFT_57132.
Step 4: 5-Hydroxy-2-oxo-4-ureido-2,5-dihydro-1H-imidazole-5-carboxylate <=> (S)-Allantoin. Reaction R06604. No gene is listed for this step.
Step 5: (S)-Allantoin <=> Allantoate. (S)-Allantoin + H2O <=> Allantoate (R02425, EC 3.5.2.5). Catalysed by allantoinase: COCCADRAFT_86101.
Step 6: Allantoate <=> Urea. Allantoate + H2O <=> (S)-Ureidoglycolate + Urea (R02422, EC 3.5.3.4). Catalysed by allantoicase: COCCADRAFT_1177.

## Siroheme biosynthesis, glutamyl-tRNA => siroheme (module M00846, partly present)
Step 1: L-Glutamyl-tRNA(Glu) <=> (S)-4-Amino-5-oxopentanoate. Reaction R04109. No gene is listed for this step.
Step 2: (S)-4-Amino-5-oxopentanoate <=> 5-Aminolevulinate. Reaction R02272 (COCCADRAFT_41605, COCCADRAFT_5057), as in step 3 of module M00121.
Step 3: 5-Aminolevulinate <=> Porphobilinogen. Reaction R00036 (COCCADRAFT_89743), as in step 4 of module M00121.
Step 4: Porphobilinogen <=> Hydroxymethylbilane. Reaction R00084 (COCCADRAFT_7363), as in step 5 of module M00121.
Step 5: Hydroxymethylbilane <=> Uroporphyrinogen III. Reaction R03165. No gene is listed for this step.
Step 6: Uroporphyrinogen III <=> Precorrin 2. 2 S-Adenosyl-L-methionine + Uroporphyrinogen III <=> 2 S-Adenosyl-L-homocysteine + Precorrin 2 (R03194, EC 2.1.1.107). Catalysed by uroporphyrin-III C-methyltransferase: COCCADRAFT_40400.
Step 7: Precorrin 2 <=> Sirohydrochlorin. Precorrin 2 + NAD+ <=> Sirohydrochlorin + NADH + H+ (R03947, EC 1.3.1.76). Catalysed by precorrin-2 dehydrogenase / sirohydrochlorin ferrochelatase: COCCADRAFT_108806.
Step 8: Sirohydrochlorin <=> Siroheme. Siroheme + 2 H+ <=> Fe2+ + Sirohydrochlorin (R02864, EC 4.99.1.4). Catalysed by precorrin-2 dehydrogenase / sirohydrochlorin ferrochelatase: COCCADRAFT_108806.

## Heme biosynthesis, bacteria, glutamyl-tRNA => coproporphyrin III => heme (module M00926, partly present)
Step 1: L-Glutamyl-tRNA(Glu) <=> (S)-4-Amino-5-oxopentanoate. Reaction R04109. No gene is listed for this step.
Step 2: (S)-4-Amino-5-oxopentanoate <=> 5-Aminolevulinate. Reaction R02272 (COCCADRAFT_41605, COCCADRAFT_5057), as in step 3 of module M00121.
Step 3: 5-Aminolevulinate <=> Porphobilinogen. Reaction R00036 (COCCADRAFT_89743), as in step 4 of module M00121.
Step 4: Porphobilinogen <=> Hydroxymethylbilane. Reaction R00084 (COCCADRAFT_7363), as in step 5 of module M00121.
